Lactobacillus acetotolerans strain UBA4875 (Tjmoutinho/Lactobacillus): Drug metabolism - cytochrome P450
Organism: Lactobacillus acetotolerans
3 reactions and 1 gene.
The model file names no subsystems; reactions are grouped by the subsystem or pathway that their identifiers have in BiGG, VMH, KEGG or MetaCyc, so a group may be only a fragment of its pathway.

1. 4-hydroxy-5-phenyltetrahydro-1,3-oxazin-2-one:NAD+ oxidoreductase (rxn11838_c), EC 1.1.1.1
   NAD + 4-Hydroxy-5-phenyltetrahydro-1,3-oxazin-2-one <=> NADH + H+ + 5-Phenyl-1,3-oxazinane-2,4-dione  (cytosol)
   Genes: 1600_._17_._peg_._93

2. alcophosphamide:NAD+ oxidoreductase (rxn11809_c), EC 1.1.1.1
   NADH + H+ + Aldophosphamide <=> NAD + Alcophosphamide  (cytosol)
   Genes: 1600_._17_._peg_._93

3. 2-phenyl-1,3-propanediol monocarbamate:NAD+ oxidoreductase (rxn11834_c), EC 1.1.1.1
   NAD + 2-Phenyl-1,3-propanediol monocarbamate <=> NADH + H+ + 3-Carbamoyl-2-phenylpropionaldehyde  (cytosol)
   Genes: 1600_._17_._peg_._93